starch degradation III in [Clostridium] innocuum
Subsystem of I46 (AGStecher/OMM12-Resource), a genome-scale metabolic model of [Clostridium] innocuum. It holds 8 reactions and 4 genes.

1. D-Ribose 1,5-phosphomutase (rxn00778_c0), EC 5.4.2.7, 2.7.5.6
   Ribose 1-phosphate <=> ribose-5-phosphate  (cytosol)
   Genes: QQR24911_1 or QQR25685_1

2. alpha-D-Hexose 1-phosphate 1,6-phosphomutase (rxn02379_c0), EC 5.4.2.2, 2.7.5.1
   alpha-D-Hexose 1-phosphate <=> alpha-D-Hexose 6-phosphate  (cytosol)
   Genes: QQR24911_1

3. 1,4-alpha-D-Glucan:orthophosphate alpha-D-glucosyltransferase (rxn06096_c0), EC 2.4.1.1
   Phosphate + Starch => Glucose-1-phosphate + Amylose  (cytosol)
   Genes: QQR24926_1 or QQR27196_1

4. alpha-D-Glucose 1-phosphate 1,6-phosphomutase (rxn00704_c0), EC 5.4.2.2, 2.7.5.1
   Glucose-1-phosphate <=> D-glucose-6-phosphate  (cytosol)
   Genes: QQR24911_1

5. glycogen phosphorylase (rxn10363_c0), EC 2.4.1.1
   Phosphate + branching glycogen <=> Glucose-1-phosphate + glycogen(n-1)branch  (cytosol)
   Genes: QQR24926_1 or QQR27196_1

6. alpha-D-glucose 1,6-phosphomutase (rxn12204_c0), EC 5.4.2.2, 2.7.5.1
   Glucose-1-phosphate <=> beta-D-Glucose 6-phosphate  (cytosol)
   Genes: QQR24911_1

7. D-Ribose 1,5-phosphomutase (rxn15115_c0), EC 5.4.2.7, 2.7.5.6
   Ribose 1-phosphate <=> alpha-D-Ribose 5-phosphate  (cytosol)
   Genes: QQR24911_1 or QQR25685_1

8. R06185 (rxn15594_c0), EC 2.4.1.1
   Phosphate + Dextrin => Glucose-1-phosphate + Amylose  (cytosol)
   Genes: QQR24926_1 or QQR27196_1